1787.14 (emmamglass/ProbioticsAndWomensHealth): Carbon fixation in photosynthetic organisms
Organism: Mycobacterium szulgai
3 reactions and 6 genes.
The model file names no subsystems; reactions are grouped by the subsystem or pathway that their identifiers have in BiGG, VMH, KEGG or MetaCyc, so a group may be only a fragment of its pathway.
The model names genes by KEGG entries, such as rfa:A3L23_04943. These are probably homologs, not this organism's own genes.

reaction | equation | compartment | EC | gene rule | PMID
Transketolase, Putative | D-fructose-6-phosphate + Glyceraldehyde3-phosphate <-> D-Xylulose5-phosphate + D-Erythrose4-phosphate | cytosol | 2.2.1.1 | rfa:A3L23_04943 or apv:Apar_0129 or mkn:MKAN_27020 | -
Sedoheptulose 1,7-Bisphosphate D-Glyceraldehyde-3-Phosphate-Lyase | Glycerone-phosphate + D-Erythrose4-phosphate <-> Sedoheptulose 1,7-bisphosphate | cytosol | 4.1.2.-, 4.1.2.13 | mkn:MKAN_17620 or mav:MAV_5271 | -
D-fructose-6-phosphate D-erythrose-4-phosphate-lyase (adding phosphate, acetyl-phosphate-forming) | 6-O-phosphonato-beta-D-fructofuranose + Phosphate -> H2O + Acetylphosphate + D-Erythrose4-phosphate | cytosol | 4.1.2.22 | mfj:MFLOJ_05990 | -

Genes: mkn:MKAN_17620, mav:MAV_5271, rfa:A3L23_04943, apv:Apar_0129, mkn:MKAN_27020, mfj:MFLOJ_05990